Model Exported from COBRA Toolbox (emilpaulitz/PCM): MetaCyc:cyanide detoxification I
Organism: an organism or community that the file does not name
3 reactions.

- H2O, water + 3-Cyano-L-alanine + 0.447002 prot_standard => L-Asparagine in the chloroplast. L-asparagine hydro-lyase (3-cyanoalanine-forming) (EC 3.5.5.4, 4.2.1.65), no gene assigned. Evidence and GPR from Uniprot or BRENDA
- Cysteine + Hydrogen cyanide + 0.447002 prot_standard => H+, proton + 3-Cyano-L-alanine + Hydrosulfide in the chloroplast. L-cysteine hydrogen-sulfide-lyase (adding HCN) (EC 4.4.1.9), no gene assigned. Evidence and GPR from Uniprot or BRENDA
- H+, proton + 3-Cyano-L-alanine + Hydrosulfide + 0.447002 prot_standard => Cysteine + Hydrogen cyanide in the chloroplast. L-cysteine hydrogen-sulfide-lyase (adding HCN) (reversible) (EC 4.4.1.9), no gene assigned. Evidence and GPR from Uniprot or BRENDA